One subsystem of P1_F2 (Mvgnu/glyclact), a genome-scale metabolic model of an organism or community that the file does not name: 19 reactions and 27 genes.
The model file names no subsystems; reactions are grouped by the subsystem or pathway that their identifiers have in BiGG, VMH, KEGG or MetaCyc, so a group may be only a fragment of its pathway.

1. Aminopropanol dehydrogenase reversible, EC 1.1.1.75, 2.3.1.37
   Aminoacetone + H+ + NADH <-> 1-Aminopropan-2-ol + NAD+  (cytosol)
   Genes: HKFHAEKI_04375
   Rhea 16517, 16518; KEGG R03759; MetaNetX MNXR95894

2. Aspartate kinase, EC 2.7.2.4
   L-Aspartate + ATP <-> 4-Phospho-L-aspartate + ADP  (cytosol)
   Genes: HKFHAEKI_01529 or HKFHAEKI_04169 or HKFHAEKI_04372
   Rhea 23776, 23777; KEGG R00480; MetaNetX MNXR96085

3. Aspartate-semialdehyde dehydrogenase, EC 1.2.1.11
   L-Aspartate 4-semialdehyde + NADP+ + Phosphate <-> 4-Phospho-L-aspartate + H+ + NADPH  (cytosol)
   Genes: HKFHAEKI_00035 or HKFHAEKI_03280 or HKFHAEKI_04568
   Rhea 24284, 24285; KEGG R02291; MetaNetX MNXR96039

4. L-allo-threonine dehydrogenase, EC 1.1.1.381
   L-Allo-threonine + NADP+ <-> L-2-Amino-3-oxobutanoate + H+ + NADPH  (cytosol)
   Genes: HKFHAEKI_02409 or HKFHAEKI_03401
   Rhea 30055, 30056; KEGG R10851; MetaNetX MNXR96121

5. Homoserine dehydrogenase (NADPH), EC 1.1.1.3
   L-Homoserine + NADP+ <-> L-Aspartate 4-semialdehyde + H+ + NADPH  (cytosol)
   Genes: HKFHAEKI_01529 or HKFHAEKI_04372
   Rhea 15761, 15762; KEGG R01775; MetaNetX MNXR100734

6. Dihydrodipicolinate synthase
   L-Aspartate 4-semialdehyde + Pyruvate -> 2,3-Dihydrodipicolinate + 2 H2O + H+  (cytosol)
   Genes: HKFHAEKI_02063 or HKFHAEKI_03869
   Rhea 14845, 14846; MetaNetX MNXR125801

7. Dihydrodipicolinate reductase (NADPH), EC 1.3.1.26
   2,3-Dihydrodipicolinate + H+ + NADPH -> NADP+ + 2,3,4,5-Tetrahydrodipicolinate  (cytosol)
   Genes: HKFHAEKI_01500
   MetaNetX MNXR134418

8. Tetrahydrodipicolinate succinylase, EC 2.3.1.117
   H2O + Succinyl-CoA + 2,3,4,5-Tetrahydrodipicolinate -> CoA + N-Succinyl-2-L-amino-6-oxoheptanedioate  (cytosol)
   Genes: HKFHAEKI_01380
   Rhea 17325, 17326; KEGG R04365; MetaNetX MNXR104806

9. Succinyldiaminopimelate transaminase, EC 2.6.1.17
   2-Oxoglutarate + N-Succinyl-LL-2,6-diaminoheptanedioate <-> L-Glutamate + N-Succinyl-2-L-amino-6-oxoheptanedioate  (cytosol)
   Genes: HKFHAEKI_01115 or HKFHAEKI_02168 or HKFHAEKI_03333
   Rhea 11960, 11961; KEGG R04475; MetaNetX MNXR104301

10. Homoserine kinase, EC 2.7.1.39
   ATP + L-Homoserine -> ADP + H+ + O-Phospho-L-homoserine  (cytosol)
   Genes: HKFHAEKI_01528
   Rhea 13985, 13986; KEGG R01771; MetaNetX MNXR100737

11. Threonine synthase, EC 4.2.3.1
   H2O + O-Phospho-L-homoserine -> Phosphate + L-Threonine  (cytosol)
   Genes: HKFHAEKI_01527
   Rhea 10840, 10841; KEGG R01466; MetaNetX MNXR104846

12. Threonine aldolase, EC 4.1.2.48, 4.1.2.5
   L-Threonine -> Acetaldehyde + Glycine  (cytosol)
   Genes: HKFHAEKI_01152 or HKFHAEKI_03790
   Rhea 19625, 19626; KEGG R00751; MetaNetX MNXR104833

13. Phospho-L-threonine phosphatase (periplasmic), EC 3.1.3
   H2O + L-Threonine O-3-phosphate -> Phosphate + L-Threonine  (periplasm)
   Genes: HKFHAEKI_02495 or HKFHAEKI_04135
   Rhea 30579, 30580; MetaNetX MNXR103332

14. Succinyl-diaminopimelate desuccinylase, EC 3.5.1.18
   H2O + N-Succinyl-LL-2,6-diaminoheptanedioate -> LL-2,6-Diaminoheptanedioate + Succinate  (cytosol)
   Genes: HKFHAEKI_03876
   Rhea 22608, 22609; KEGG R02734; MetaNetX MNXR104300

15. Diaminopimelate epimerase, EC 5.1.1.7
   LL-2,6-Diaminoheptanedioate <-> Meso-2,6-Diaminoheptanedioate  (cytosol)
   Genes: HKFHAEKI_04612
   Rhea 15393, 15394; KEGG R02735; MetaNetX MNXR97143

16. Diaminopimelate decarboxylase, EC 4.1.1.20
   Meso-2,6-Diaminoheptanedioate + H+ -> CO2 + L-Lysine  (cytosol)
   Genes: HKFHAEKI_01820
   Rhea 15101, 15102; KEGG R00451; MetaNetX MNXR97141

17. Lysine 2,3-aminomutase, EC 5.4.3.2
   L-Lysine <-> (3S)-3,6-Diaminohexanoate  (cytosol)
   Genes: HKFHAEKI_04730
   Rhea 19177, 19178; KEGG R00461; MetaNetX MNXR101254

18. Lysine decarboxylase, EC 4.1.1.18
   H+ + L-Lysine -> 1,5-Diaminopentane + CO2  (cytosol)
   Genes: HKFHAEKI_01359
   Rhea 22352, 22353; KEGG R00462; MetaNetX MNXR101256

19. L-allo-Threonine Aldolase
   L-Allo-threonine -> Acetaldehyde + Glycine  (cytosol)
   Genes: HKFHAEKI_01152 or HKFHAEKI_03790

Genes: HKFHAEKI_04375, HKFHAEKI_00035, HKFHAEKI_03280, HKFHAEKI_04568, HKFHAEKI_01529, HKFHAEKI_04169, HKFHAEKI_04372, HKFHAEKI_02409, HKFHAEKI_03401, HKFHAEKI_01820, HKFHAEKI_04612, HKFHAEKI_01500, HKFHAEKI_02063, HKFHAEKI_03869, HKFHAEKI_01528, HKFHAEKI_04730, HKFHAEKI_01359, HKFHAEKI_02495, HKFHAEKI_04135, HKFHAEKI_03876, HKFHAEKI_01115, HKFHAEKI_02168, HKFHAEKI_03333, HKFHAEKI_01380, HKFHAEKI_01152, HKFHAEKI_03790, HKFHAEKI_01527

Subsystem: Threonine and Lysine Metabolism